Path2Models BMID000000142084: Ubiquinone and other terpenoid-quinone biosynthesis
Organism: Burkholderia sp. KJ006
23 reactions and 18 genes.
The model assigns no subsystems; reactions are grouped by the KEGG pathway of their KEGG reaction, so a group may be only a fragment of its pathway. Arrows are two-way because the pipeline did not curate directions.

1. S-adenosyl-L-methionine:3-(all-trans-octaprenyl)benzene-1,2-diol 2-O-methyltransferase, EC 2.1.1.222, 2.1.1.64
   H(+) + 2-methoxy-6-(all-trans-octaprenyl)phenol + S-adenosyl-L-homocysteine ⇌ S-adenosyl-L-methionine + 3-(all-trans-octaprenyl)benzene-1,2-diol  (intracellular)
   Genes: MYA_0930
   KEGG R04988

2. R04987, EC 1.14.13.-
   3-(all-trans-octaprenyl)benzene-1,2-diol + H2O + NADP(+) ⇌ H(+) + 2-octaprenylphenol + dioxygen + NADPH  (intracellular)
   Genes: MYA_2486
   KEGG R04987

3. 3-octaprenyl-4-hydroxybenzoate carboxy-lyase, EC 4.1.1.-
   H(+) + 4-hydroxy-3-octaprenylbenzoate ⇌ CO(2) + 2-octaprenylphenol  (intracellular)
   Genes: MYA_0422 or MYA_0837
   KEGG R04986

4. 4-hydroxy-3-polyprenylbenzoate carboxy-lyase, EC 4.1.1.-
   H(+) + 4-Hydroxy-3-polyprenylbenzoate ⇌ CO(2) + 2-Polyprenylphenol  (intracellular)
   Genes: MYA_0422 or MYA_0837
   KEGG R04985

5. 2-polyprenylphenol,NADPH:oxygen oxidoreductase (6-hydroxylating)
   H2O + NADP(+) + 2-Polyprenyl-6-hydroxyphenol ⇌ H(+) + dioxygen + 2-Polyprenylphenol + NADPH  (intracellular)
   Genes: MYA_2486
   KEGG R08768

6. 4-Hydroxyphenylpyruvate:oxygen oxidoreductase (hydroxylating,decarboxylating), EC 1.13.11.27
   CO(2) + homogentisate ⇌ 3-(4-hydroxyphenyl)pyruvate + dioxygen  (intracellular)
   Genes: MYA_0241 or MYA_3181 or MYA_4294
   KEGG R02521

7. L-tyrosine:2-oxoglutarate aminotransferase, EC 2.6.1.1, 2.6.1.5, 2.6.1.57, 2.6.1.9
   2-oxoglutarate + L-tyrosine zwitterion ⇌ 3-(4-hydroxyphenyl)pyruvate + L-glutamate  (intracellular)
   Genes: MYA_0345 or MYA_2566 or MYA_4283 or MYA_2002 or MYA_4334
   KEGG R00734

8. R08775, EC 1.14.13.-
   H2O + NADP(+) + 2-Polyprenyl-3-methyl-5-hydroxy-6-methoxy-1,4-benzoquinone ⇌ H(+) + dioxygen + NADPH + 2-Polyprenyl-3-methyl-6-methoxy-1,4-benzoquinone  (intracellular)
   Genes: MYA_0461
   KEGG R08775

9. R08774, EC 2.1.1.201
   S-adenosyl-L-homocysteine + 2-Polyprenyl-3-methyl-6-methoxy-1,4-benzoquinone ⇌ S-adenosyl-L-methionine + 2-Polyprenyl-6-methoxy-1,4-benzoquinone  (intracellular)
   Genes: MYA_2489
   KEGG R08774

10. R08773, EC 1.14.13.-
   H2O + 2-Polyprenyl-6-methoxy-1,4-benzoquinone ⇌ dioxygen + 2-Polyprenyl-6-methoxyphenol  (intracellular)
   Genes: MYA_0603
   KEGG R08773

11. S-adenosyl-L-methionine:3-polyprenylcatechol 1-O-methyltransferase, EC 2.1.1.222
   H(+) + S-adenosyl-L-homocysteine + 2-Polyprenyl-6-methoxyphenol ⇌ S-adenosyl-L-methionine + 2-Polyprenyl-6-hydroxyphenol  (intracellular)
   Genes: MYA_0930
   KEGG R08769

12. R08781, EC 2.1.1.114, 2.1.1.64
   S-adenosyl-L-homocysteine + Ubiquinone ⇌ S-adenosyl-L-methionine + 2-Polyprenyl-3-methyl-5-hydroxy-6-methoxy-1,4-benzoquinone  (intracellular)
   Genes: MYA_0930
   KEGG R08781

13. R05614, EC 2.1.1.64
   H(+) + S-adenosyl-L-homocysteine + Ubiquinone-8 ⇌ S-adenosyl-L-methionine + 5-hydroxy-6-methoxy-3-methyl-2-octaprenyl-1,4-benzoquinone  (intracellular)
   Genes: MYA_0930
   KEGG R05614

14. R06859, EC 2.1.1.163
   H(+) + Phylloquinone + S-adenosyl-L-homocysteine ⇌ S-adenosyl-L-methionine + demethylphylloquinone  (intracellular)
   Genes: MYA_2489
   KEGG R06859

15. S-adenosyl-L-methione:demethylmenaquinone methyltransferase, EC 2.1.1.163
   H(+) + S-adenosyl-L-homocysteine + Menaquinone ⇌ S-adenosyl-L-methionine + 2-Demethylmenaquinone  (intracellular)
   Genes: MYA_2489
   KEGG R04993

16. methyltransferase, EC 2.1.1.163, 2.1.1.201
   H(+) + S-adenosyl-L-homocysteine + 2-Octaprenyl-3-methyl-6-methoxy-1,4-benzoquinone ⇌ S-adenosyl-L-methionine + 6-methoxy-2-octaprenyl-1,4-benzoquinone  (intracellular)
   Genes: MYA_2489
   KEGG R04990

17. R04989, EC 1.14.13.-
   2-methoxy-6-(all-trans-octaprenyl)phenol + dioxygen + NADPH ⇌ 6-methoxy-2-octaprenyl-1,4-benzoquinone + H2O + NADP(+)  (intracellular)
   Genes: MYA_0603
   KEGG R04989

18. R04984, EC 1.14.13.-
   H(+) + H2O + NADP(+) + 2-Hexaprenyl-3-methyl-5-hydroxy-6-methoxy-1,4-benzoquinone ⇌ H(+) + dioxygen + NADPH + 2-Hexaprenyl-3-methyl-6-methoxy-1,4-benzoquinone  (intracellular)
   Genes: MYA_0461
   KEGG R04984

19. NADH:menaquinone oxidoreductase, EC 1.6.5.2
   H(+) + NADH(2-) + Menaquinone ⇌ NAD(+) + Menaquinol  (intracellular)
   Genes: MYA_3857
   KEGG R02964

20. NADH:phylloquinone oxidoreductase, EC 1.6.5.2
   H(+) + NADH(2-) + Phylloquinone ⇌ phyllohydroquinone + NAD(+)  (intracellular)
   Genes: MYA_3857
   KEGG R03816

21. chorismate pyruvate-lyase (4-hydroxybenzoate-forming), EC 4.1.3.40
   4-hydroxybenzoate + pyruvate ⇌ chorismate(2-)  (intracellular)
   Genes: MYA_2141
   KEGG R01302

22. Polyisopentenylpyrolinate:4-hydroxybenzoate nonaprenyltransferase, EC 2.5.1.-, 2.5.1.39
   H(+) + diphosphate(3-) + 4-Hydroxy-3-polyprenylbenzoate ⇌ 4-hydroxybenzoate + all-trans-Polyprenyl diphosphate  (intracellular)
   Genes: MYA_0637
   KEGG R05000

23. all-trans-octaprenyl-diphosphate:4-hydroxybenzoate 3-octaprenyltransferase, EC 2.5.1.-, 2.5.1.39
   4-hydroxybenzoate + all-trans-Octaprenyl diphosphate ⇌ diphosphate(3-) + 4-hydroxy-3-octaprenylbenzoate  (intracellular)
   Genes: MYA_0637
   KEGG R05615

Genes: MYA_0930, MYA_2486, MYA_0422, MYA_0837, MYA_2141, MYA_0241, MYA_3181, MYA_4294, MYA_0637, MYA_2489, MYA_0461, MYA_0603, MYA_3857, MYA_0345, MYA_2566, MYA_4283, MYA_2002, MYA_4334